Transport in an organism or community that the file does not name
Subsystem of lane121s003960_shovill (franciscozorrilla/soil_auxo), a genome-scale metabolic model of an organism or community that the file does not name. It holds 117 reactions and 115 genes.
The model file names no subsystems; reactions are grouped by the subsystem or pathway that their identifiers have in BiGG, VMH, KEGG or MetaCyc, so a group may be only a fragment of its pathway.

- 3 AMP [extracellular space] + H+ [extracellular space] -> 3 AMP [cytosol] + H+ [cytosol]. 3  AMP transport inout via proton symport, no gene assigned.
- 3 CMP [extracellular space] + H+ [extracellular space] -> 3 CMP [cytosol] + H+ [cytosol]. 3  CMP transport in via proton symport, no gene assigned.
- 3 UMP [extracellular space] + H+ [extracellular space] -> 3 UMP [cytosol] + H+ [cytosol]. 3  UMP transport in via proton symport, no gene assigned.
- 4-Hydroxy-benzyl alcohol [extracellular space] <-> 4-Hydroxy-benzyl alcohol [cytosol]. MNXR68734, no gene assigned.
- 5-Dehydro-D-gluconate [extracellular space] <-> 5-Dehydro-D-gluconate [cytosol]. 5-Dehydro-D-gluconate transport (transport mechanism unknown - evidence from biolog data), no gene assigned.
- L Arabinitol [extracellular space] <-> L Arabinitol [cytosol]. L arabinitol transport via passive diffusion, no gene assigned.
- N-Acetyl-D-glucosamine [extracellular space] + Phosphoenolpyruvate [cytosol] -> N-Acetyl-D-glucosamine 6-phosphate [cytosol] + Pyruvate [cytosol]. N-Acetyl-D-glucosamine transport via PEP:Pyr PTS, encoded by contig00002_200 and contig00002_201.
- L-Alanine [extracellular space] + ATP [cytosol] + H2O [cytosol] -> ADP [cytosol] + L-Alanine [cytosol] + H+ [cytosol] + Phosphate [cytosol]. L-alanine transport via ABC system, encoded by contig00012_37 and contig00012_38 and contig00012_39 and contig00012_40 and contig00012_41.
- Arbutin 6-phosphate [extracellular space] <-> Arbutin 6-phosphate [cytosol]. ARBT6Pt, no gene assigned.
- Arbutin [extracellular space] + Phosphoenolpyruvate [cytosol] -> Arbutin 6-phosphate [cytosol] + Pyruvate [cytosol]. Arbutin transport via PEPPyr PTS, encoded by contig00002_200 and contig00002_201.
- Beta-Alanine [extracellular space] + H+ [extracellular space] -> Beta-Alanine [cytosol] + H+ [cytosol]. Beta Alanine transport in via proton symport, encoded by contig00001_57.
- ATP [cytosol] + Calcium [cytosol] + H2O [cytosol] -> ADP [cytosol] + Calcium [extracellular space] + H+ [cytosol] + Phosphate [cytosol]. Calcium efflux  via ABC system (EC 3.6.3.8), encoded by contig00029_31.
- ATP [cytosol] + Cadmium [cytosol] + H2O [cytosol] -> ADP [cytosol] + Cadmium [extracellular space] + H+ [cytosol] + Phosphate [cytosol]. Cadmium transport out via ABC system (EC 3.6.3.3, 3.6.3.46), encoded by contig00018_55.
- Cadmium [cytosol] + H+ [extracellular space] + Potassium [extracellular space] -> Cadmium [extracellular space] + H+ [cytosol] + Potassium [cytosol]. Cadminum transport out via antiport, encoded by contig00049_18.
- Potassium [extracellular space] <-> Potassium [cytosol]. Potassium transport via uniport (facilitated diffusion), encoded by contig00010_80.
- Cellobiose [extracellular space] <-> Cellobiose [cytosol]. Cellobiose transport (transport mechanism unknown - evidence from biolog data), no gene assigned.
- ATP [cytosol] + Choline [extracellular space] + H2O [cytosol] -> ADP [cytosol] + Choline [cytosol] + H+ [cytosol] + Phosphate [cytosol]. Choline transport via ABC system, encoded by contig00007_18.
- ATP [cytosol] + Co2+ [extracellular space] + H2O [cytosol] -> ADP [cytosol] + Co2+ [cytosol] + H+ [cytosol] + Phosphate [cytosol]. Cobalt transport via ABC system, encoded by (contig00004_135 and contig00004_136) or (contig00004_135 and contig00004_136 and contig00004_137).
- Cytidine [extracellular space] + H+ [extracellular space] -> Cytidine [cytosol] + H+ [cytosol]. Cytidine transport in via proton symport, encoded by contig00025_9.
- Chloride [extracellular space] <-> Chloride [cytosol]. Major Facilitator(MFS) TCDB:2.A.1.14.6, no gene assigned.
- ATP [cytosol] + Copper [cytosol] + H2O [cytosol] -> ADP [cytosol] + Copper [extracellular space] + H+ [cytosol] + Phosphate [cytosol]. Copper export via ATPase (EC 3.6.3.4), encoded by contig00049_15.
- D-Alanine [extracellular space] + H+ [extracellular space] -> D-Alanine [cytosol] + H+ [cytosol]. D-alanine transport via proton symport, encoded by contig00004_16 or contig00005_80 or contig00015_73 or contig00021_34.
- Dodecanoate (n-C12:0) [periplasm] + H+ [periplasm] -> Dodecanoate (n-C12:0) [cytosol] + H+ [cytosol]. Dodecanoate transport via proton symport, no gene assigned.
- Ala L asp L [extracellular space] + ATP [cytosol] + H2O [cytosol] -> ADP [cytosol] + Ala L asp L [cytosol] + H+ [cytosol] + Phosphate [cytosol]. Dipeptide transport via ABC system  ala asp, encoded by contig00001_335 and contig00001_336 and contig00001_337 and contig00001_338.
- ATP [cytosol] + Gly glu L [extracellular space] + H2O [cytosol] -> ADP [cytosol] + Gly glu L [cytosol] + H+ [cytosol] + Phosphate [cytosol]. Dipeptide transport via ABC system  gly glu, encoded by contig00001_335 and contig00001_336 and contig00001_337 and contig00001_338.
- ATP [cytosol] + H2O [cytosol] + Met L ala L C8H16N2O3S [extracellular space] -> ADP [cytosol] + H+ [cytosol] + Met L ala L C8H16N2O3S [cytosol] + Phosphate [cytosol]. Dipeptide transport via ABC system  met ala, encoded by contig00001_335 and contig00001_336 and contig00001_337 and contig00001_338.
- ATP [cytosol] + Gly asp L [extracellular space] + H2O [cytosol] -> ADP [cytosol] + Gly asp L [cytosol] + H+ [cytosol] + Phosphate [cytosol]. Dipeptide transport via ABC system  gly asp, encoded by contig00001_335 and contig00001_336 and contig00001_337 and contig00001_338.
- ATP [cytosol] + Gly pro L C7H12N2O3 [extracellular space] + H2O [cytosol] -> ADP [cytosol] + Gly pro L C7H12N2O3 [cytosol] + H+ [cytosol] + Phosphate [cytosol]. Dipeptide transport via ABC system  gly pro L, encoded by contig00001_335 and contig00001_336 and contig00001_337 and contig00001_338.
- ATP [cytosol] + Cys Gly [extracellular space] + H2O [cytosol] -> ADP [cytosol] + Cys Gly [cytosol] + H+ [cytosol] + Phosphate [cytosol]. Dipeptide transport via ABC system  cgly, encoded by contig00001_335 and contig00001_336 and contig00001_337 and contig00001_338.
- Ala L glu L [extracellular space] + ATP [cytosol] + H2O [cytosol] -> ADP [cytosol] + Ala L glu L [cytosol] + H+ [cytosol] + Phosphate [cytosol]. Dipeptide transport via ABC system  ala glu, encoded by contig00001_335 and contig00001_336 and contig00001_337 and contig00001_338.
- ATP [cytosol] + Gly asn L [extracellular space] + H2O [cytosol] -> ADP [cytosol] + Gly asn L [cytosol] + H+ [cytosol] + Phosphate [cytosol]. Dipeptide transport via ABC system  gly asn, encoded by contig00001_335 and contig00001_336 and contig00001_337 and contig00001_338.
- H+ [extracellular space] + D-Serine [extracellular space] -> H+ [cytosol] + D-Serine [cytosol]. D-serine transport via proton symport, encoded by contig00004_16 or contig00005_80.
- Ethanolamine [extracellular space] + H+ [extracellular space] -> Ethanolamine [cytosol] + H+ [cytosol]. Ethanolamine transport inout via proton symport, encoded by contig00005_30.
- ATP [cytosol] + Fe2+ [extracellular space] + H2O [cytosol] -> ADP [cytosol] + Fe2+ [cytosol] + H+ [cytosol] + Phosphate [cytosol]. Iron (II) transport via ABC system, encoded by contig00002_56 or contig00011_10 or (contig00011_10 and contig00011_9) or (contig00003_146 and contig00003_147 and contig00003_148).
- ATP [cytosol] + Iron (Fe3+) [extracellular space] + H2O [cytosol] -> ADP [cytosol] + Iron (Fe3+) [cytosol] + H+ [cytosol] + Phosphate [cytosol]. Iron (III) transport via ABC system (EC 3.6.3.30), encoded by contig00001_39 or contig00060_10 or (contig00006_101 and contig00009_51).
- Iron (Fe3+) [extracellular space] <-> Iron (Fe3+) [cytosol]. Ferric iron uptake, plasma membrane, encoded by contig00009_45 and contig00015_21 and contig00015_22.
- ATP [cytosol] + 2 Citrate [extracellular space] + Iron (Fe3+) [extracellular space] + H2O [cytosol] -> ADP [cytosol] + 2 Citrate [cytosol] + Iron (Fe3+) [cytosol] + H+ [cytosol] + Phosphate [cytosol]. Iron  III  dicitrate transport via ABC system, encoded by contig00077_3 and contig00077_4 and contig00077_5.
- Folate [extracellular space] + H+ [extracellular space] -> Folate [cytosol] + H+ [cytosol]. Folate transport via proton simport, no gene assigned.
- D-Fructose [extracellular space] + Phosphoenolpyruvate [cytosol] -> D-Fructose 1-phosphate [cytosol] + Pyruvate [cytosol]. D-fructose transport via PEP:Pyr PTS, encoded by contig00002_200 and contig00002_201.
- Fumarate [extracellular space] + H+ [extracellular space] -> Fumarate [cytosol] + H+ [cytosol]. Fumarate reversible transport via symport, encoded by contig00002_64 or contig00070_9.
- Galactitol [extracellular space] + Phosphoenolpyruvate [cytosol] -> Galactitol 1-phosphate [cytosol] + Pyruvate [cytosol]. Galactitol transport via PEP:Pyr PTS, no gene assigned.
- D-Galacturonate [extracellular space] <-> D-Galacturonate [cytosol]. D-Galacturonate transport (transport mechanism unknown - evidence from biolog data), no gene assigned.
- D-Galacturonate [extracellular space] + H+ [extracellular space] -> D-Galacturonate [cytosol] + H+ [cytosol]. D-galacturonate transport via proton symport, reversible, encoded by contig00069_9.
- D-Glucosamine [extracellular space] + Phosphoenolpyruvate [cytosol] -> D-Glucosamine 6-phosphate [cytosol] + Pyruvate [cytosol]. D-glucosamine transport via PEP:Pyr PTS, encoded by contig00002_200 and contig00002_201.
- D-Glucuronate [extracellular space] + H+ [extracellular space] -> D-Glucuronate [cytosol] + H+ [cytosol]. D-glucuronate transport via proton symport, reversible, encoded by contig00069_9.
- D-Glucose [extracellular space] + Phosphoenolpyruvate [cytosol] -> D-Glucose 6-phosphate [cytosol] + Pyruvate [cytosol]. D-glucose transport via PEP:Pyr PTS, encoded by contig00002_200 and contig00002_201 and contig00015_11.
- ATP [cytosol] + L-Glutamine [extracellular space] + H2O [cytosol] -> ADP [cytosol] + L-Glutamine [cytosol] + H+ [cytosol] + Phosphate [cytosol]. L-glutamine transport via ABC system (EC 3.6.3.21), encoded by contig00008_80 or contig00012_28 or contig00019_76.
- L-Glutamate [extracellular space] + H+ [extracellular space] -> L-Glutamate [cytosol] + H+ [cytosol]. L glutamate transport via proton symport  reversible, encoded by contig00025_43 or contig00049_8.
- L-Glutamate [extracellular space] + Sodium [extracellular space] -> L-Glutamate [cytosol] + Sodium [cytosol]. Na+/glutamate symport, encoded by contig00025_60 or contig00049_8.
- ATP [cytosol] + Glycine betaine [extracellular space] + H2O [cytosol] -> ADP [cytosol] + Glycine betaine [cytosol] + H+ [cytosol] + Phosphate [cytosol]. Glycine betaine transport via ABC system, encoded by contig00007_18 or (contig00001_68 and contig00001_69) or (contig00001_68 and contig00001_69 and contig00001_70).
- ATP [cytosol] + Glycerol 3-phosphate [extracellular space] + H2O [cytosol] -> ADP [cytosol] + Glycerol 3-phosphate [cytosol] + H+ [cytosol] + Phosphate [cytosol]. Sn-Glycerol 3-phosphate transport via ABC system (EC 3.6.3.20), encoded by contig00010_118.
- Hydrogen sulfide [cytosol] <-> Hydrogen sulfide [extracellular space]. H2s transport (diffusion), spontaneous (no gene).
- ATP [cytosol] + H2O [cytosol] + Bicarbonate [extracellular space] -> ADP [cytosol] + H+ [cytosol] + Bicarbonate [cytosol] + Phosphate [cytosol]. Bicarbonate transport via ABC, encoded by contig00009_108.
- ATP [cytosol] + H2O [cytosol] + Hexanesulfonate [extracellular space] -> ADP [cytosol] + H+ [cytosol] + Hexanesulfonate [cytosol] + Phosphate [cytosol]. Hexanesulfonate transport via ABC system, encoded by contig00007_17 and contig00007_18.
- H+ [extracellular space] + L-Histidine [extracellular space] -> H+ [cytosol] + L-Histidine [cytosol]. L histidine reversible transport via proton symport, encoded by contig00001_314.
- 4-Hydroxyphenylacetate [extracellular space] + H+ [extracellular space] -> 4-Hydroxyphenylacetate [cytosol] + H+ [cytosol]. Ydroxyphenylacetate transport in via proton symporter, no gene assigned.
- ATP [cytosol] + H2O [cytosol] + L-Isoleucine [extracellular space] -> ADP [cytosol] + H+ [cytosol] + L-Isoleucine [cytosol] + Phosphate [cytosol]. L-isoleucine transport via ABC system, encoded by contig00012_37 and contig00012_38 and contig00012_39 and contig00012_40 and contig00012_41.
- H+ [extracellular space] + L-Isoleucine [extracellular space] -> H+ [cytosol] + L-Isoleucine [cytosol]. L isoleucine reversible transport via proton symport, encoded by contig00013_64 or contig00020_43 or contig00053_5.
- Myo-Inositol [extracellular space] <-> Myo-Inositol [cytosol]. Myo-Inositol transport (transport mechanism unknown - evidence from biolog data), no gene assigned.
- ATP [cytosol] + H2O [cytosol] + Myo-Inositol [extracellular space] -> ADP [cytosol] + H+ [cytosol] + Myo-Inositol [cytosol] + Phosphate [cytosol]. Inositol transport in via ABC transport, encoded by contig00011_86.
- ATP [cytosol] + H2O [cytosol] + Potassium [extracellular space] -> ADP [cytosol] + H+ [cytosol] + Potassium [cytosol] + Phosphate [cytosol]. Potassium ABC transporter (EC 3.6.3.10, 3.6.3.12), encoded by contig00002_51 and contig00002_52 and contig00002_53.
- ATP [cytosol] + H2O [cytosol] + L-Leucine [extracellular space] -> ADP [cytosol] + H+ [cytosol] + L-Leucine [cytosol] + Phosphate [cytosol]. L-leucine transport via ABC system, encoded by contig00012_37 and contig00012_38 and contig00012_39 and contig00012_40 and contig00012_41.
- H+ [extracellular space] + L-Leucine [extracellular space] -> H+ [cytosol] + L-Leucine [cytosol]. L leucine reversible transport via proton symport, encoded by contig00013_64 or contig00020_43 or contig00053_5.
- H+ [extracellular space] + Lipoate [extracellular space] -> H+ [cytosol] + Lipoate [cytosol]. Lipoate transport via proton symport, no gene assigned.
- H+ [extracellular space] + L-Lysine [cytosol] -> H+ [cytosol] + L-Lysine [extracellular space]. L lysine transport out via proton antiport reversible, encoded by contig00006_70 or contig00055_7.
- Maltose [extracellular space] + Phosphoenolpyruvate [cytosol] -> Maltose 6'-phosphate [cytosol] + Pyruvate [cytosol]. Maltose transport via PEP:Pyr PTS, encoded by contig00002_200 and contig00002_201.
- H+ [extracellular space] + L-Malate [extracellular space] -> H+ [cytosol] + L-Malate [cytosol]. L malate reversible transport via proton symport, encoded by contig00002_64 or contig00070_9.
- D-Mannose [extracellular space] + Phosphoenolpyruvate [cytosol] -> D-Mannose 6-phosphate [cytosol] + Pyruvate [cytosol]. D-mannose transport via PEP:Pyr PTS, encoded by contig00002_200 and contig00002_201.
- Melibiose [extracellular space] <-> Melibiose [cytosol]. Melibiose transport (transport mechanism unknown - evidence from biolog data), no gene assigned.
- ATP [cytosol] + H2O [cytosol] + D-Methionine [extracellular space] -> ADP [cytosol] + H+ [cytosol] + D-Methionine [cytosol] + Phosphate [cytosol]. D-methionine transport via ABC system, encoded by (contig00012_25 and contig00012_26 and contig00012_28) or (contig00030_59 and contig00030_60 and contig00030_61).
- ATP [cytosol] + H2O [cytosol] + L methionine R oxide [extracellular space] -> ADP [cytosol] + H+ [cytosol] + L methionine R oxide [cytosol] + Phosphate [cytosol]. L methionine R oxide transport via ABC system, encoded by (contig00012_25 and contig00012_26 and contig00012_28) or (contig00030_59 and contig00030_60 and contig00030_61).
- ATP [cytosol] + H2O [cytosol] + L Methionine S oxide [extracellular space] -> ADP [cytosol] + H+ [cytosol] + L Methionine S oxide [cytosol] + Phosphate [cytosol]. L methionine S oxide transport via ABC system, encoded by (contig00012_25 and contig00012_26 and contig00012_28) or (contig00030_59 and contig00030_60 and contig00030_61).
- ATP [cytosol] + H2O [cytosol] + L-Methionine [extracellular space] -> ADP [cytosol] + H+ [cytosol] + L-Methionine [cytosol] + Phosphate [cytosol]. L-methionine transport via ABC system, encoded by (contig00012_25 and contig00012_26 and contig00012_28) or (contig00030_59 and contig00030_60 and contig00030_61).
- Magnesium [cytosol] <-> Magnesium [extracellular space]. Magnesium transport in/out via permease (no H+), encoded by contig00012_58 or contig00013_23.
- D-Mannitol [extracellular space] + Phosphoenolpyruvate [cytosol] -> D-Mannitol 1-phosphate [cytosol] + Pyruvate [cytosol]. Mannitol transport via PEP:Pyr PTS, encoded by contig00002_200 and contig00002_201.
- ATP [cytosol] + H2O [cytosol] + Manganese [extracellular space] -> ADP [cytosol] + H+ [cytosol] + Manganese [cytosol] + Phosphate [cytosol]. Manganese transport via ABC system (EC 3.6.3.35), encoded by contig00015_15 and contig00063_1.
- H+ [extracellular space] + Manganese [extracellular space] -> H+ [cytosol] + Manganese [cytosol]. Manganese transport in via proton symport, encoded by contig00054_9.
- ATP [cytosol] + H2O [cytosol] + Molybdate [extracellular space] -> ADP [cytosol] + H+ [cytosol] + Molybdate [cytosol] + Phosphate [cytosol]. Molybdate transport via ABC system (EC 3.6.3.29), encoded by contig00013_35 or contig00016_78 or contig00033_26 or (contig00016_78 and contig00033_26) or (contig00014_25 and contig00014_26 and contig00014_27).
- ATP [cytosol] + H2O [cytosol] + Methanesulfonate [extracellular space] -> ADP [cytosol] + H+ [cytosol] + Methanesulfonate [cytosol] + Phosphate [cytosol]. Methanesulfonate transport via ABC system, encoded by contig00007_17 and contig00007_18.
- 2 H+ [extracellular space] + Sodium [cytosol] -> 2 H+ [cytosol] + Sodium [extracellular space]. Sodium proton antiporter (H:NA is 2), encoded by contig00046_26.
- ATP [cytosol] + H2O [cytosol] + Nickel [extracellular space] -> ADP [cytosol] + H+ [cytosol] + Nickel [cytosol] + Phosphate [cytosol]. Nickel transport via ABC system (EC 3.6.3.24), encoded by contig00013_73.
- H+ [extracellular space] + Phenylacetic acid [extracellular space] -> H+ [cytosol] + Phenylacetic acid [cytosol]. PACt2r, no gene assigned.
- ATP [cytosol] + H2O [cytosol] + Phosphate [extracellular space] -> ADP [cytosol] + H+ [cytosol] + 2 Phosphate [cytosol]. Phosphate transport via ABC system (EC 3.6.3.27), encoded by contig00011_73 or contig00042_18.
- Propanoyl phosphate [extracellular space] <-> Propanoyl phosphate [cytosol]. Propanoyl phosphate transport (transport mechanism unknown - evidence from biolog data), no gene assigned.
- ATP [cytosol] + H2O [cytosol] + L-Proline [extracellular space] -> ADP [cytosol] + H+ [cytosol] + Phosphate [cytosol] + L-Proline [cytosol]. L-proline transport via ABC system, encoded by contig00011_73 or (contig00001_68 and contig00001_69 and contig00001_70).
- ATP [cytosol] + H2O [cytosol] + Putrescine [extracellular space] -> ADP [cytosol] + H+ [cytosol] + Phosphate [cytosol] + Putrescine [cytosol]. Putrescine transport via ABC system (EC 3.6.3.31), encoded by contig00001_176 and contig00011_86.
- Agmatine [periplasm] + Putrescine [cytosol] <-> Agmatine [cytosol] + Putrescine [periplasm]. Agmatine/putrescine antiporter (periplasm), encoded by contig00005_59.
- H+ [extracellular space] + Riboflavin C17H20N4O6 [extracellular space] -> H+ [cytosol] + Riboflavin C17H20N4O6 [cytosol]. Riboflavin transport in via proton symport, encoded by contig00001_87.
- L-Rhamnose [extracellular space] <-> L-Rhamnose [cytosol]. L-Rhamnose transport (transport mechanism unknown - evidence from biolog data), no gene assigned.
- ATP [cytosol] + H2O [cytosol] + L-Rhamnose [extracellular space] -> ADP [cytosol] + H+ [cytosol] + Phosphate [cytosol] + L-Rhamnose [cytosol]. L-rhamnose transport (ATP-dependent), encoded by contig00001_341 and contig00018_75 and contig00018_76.
- H+ [extracellular space] + L-Serine [extracellular space] -> H+ [cytosol] + L-Serine [cytosol]. L serine reversible transport via proton symport, encoded by contig00004_16 or contig00005_80.
- H+ [extracellular space] + Sulfate [extracellular space] -> H+ [cytosol] + Sulfate [cytosol]. Sulfate transport in via proton symport, encoded by contig00006_33 or contig00019_31 or contig00021_29.
- ATP [cytosol] + H2O [cytosol] + Spermidine [extracellular space] -> ADP [cytosol] + H+ [cytosol] + Phosphate [cytosol] + Spermidine [cytosol]. Spermidine transport via ABC system (EC 3.6.3.31), encoded by contig00001_176 and contig00011_86.
- Phosphoenolpyruvate [cytosol] + Sucrose [extracellular space] -> Pyruvate [cytosol] + Sucrose 6-phosphate [cytosol]. Sucrose transport via PEP:Pyr PTS, encoded by contig00002_200 and contig00002_201.
- ATP [cytosol] + H2O [cytosol] + Sulfate [extracellular space] -> ADP [cytosol] + H+ [cytosol] + Phosphate [cytosol] + Sulfate [cytosol]. Sulfate transport via ABC system (EC 3.6.3.25), encoded by contig00016_78 or contig00033_26 or (contig00016_78 and contig00033_26).
- Sulfur [extracellular space] <-> Sulfur [cytosol]. Sulfur diffusion, spontaneous (no gene).
- Succinate [cytosol] + L-tartrate [extracellular space] <-> Succinate [extracellular space] + L-tartrate [cytosol]. Tartrate/succinate antiporter, no gene assigned.
- ATP [cytosol] + H2O [cytosol] + Taurine [extracellular space] -> ADP [cytosol] + H+ [cytosol] + Phosphate [cytosol] + Taurine [cytosol]. Taurine transport via ABC system (EC 3.6.3.36), encoded by (contig00003_157 and contig00007_19) or (contig00007_17 and contig00007_18).
- H+ [extracellular space] + Thymidine [extracellular space] -> H+ [cytosol] + Thymidine [cytosol]. Thymidine transport in via proton symport, encoded by contig00025_9.
- Alpha,alpha'-Trehalose 6-phosphate [extracellular space] <-> Alpha,alpha'-Trehalose 6-phosphate [cytosol]. Alpha,alpha'-Trehalose 6-phosphate transport (transport mechanism unknown - evidence from biolog data), no gene assigned.
- Phosphoenolpyruvate [cytosol] + Trehalose [extracellular space] -> Pyruvate [cytosol] + Alpha,alpha'-Trehalose 6-phosphate [cytosol]. Trehalose transport via PEP:Pyr PTS (EC 2.7.1.69), encoded by contig00002_200 and contig00002_201.
- H+ [extracellular space] + L-Tryptophan [extracellular space] -> H+ [cytosol] + L-Tryptophan [cytosol]. L tryptophan reversible transport via proton symport, encoded by contig00008_26.
- ATP [cytosol] + H2O [cytosol] + Thiosulfate [extracellular space] -> ADP [cytosol] + H+ [cytosol] + Phosphate [cytosol] + Thiosulfate [cytosol]. Thiosulfate transport via ABC system (EC 3.6.3.25), encoded by contig00016_78 or contig00033_26 or (contig00016_78 and contig00033_26).
- H+ [extracellular space] + Urate [extracellular space] -> H+ [cytosol] + Urate [cytosol]. Urate permease, encoded by contig00001_50 or contig00054_2.
- H+ [extracellular space] + Uracil [extracellular space] -> H+ [cytosol] + Uracil [cytosol]. Uracil transport in via proton symport, encoded by contig00005_82 or contig00065_11.
- ATP [cytosol] + H2O [cytosol] + L-Valine [extracellular space] -> ADP [cytosol] + H+ [cytosol] + Phosphate [cytosol] + L-Valine [cytosol]. L-valine transport via ABC system, encoded by contig00012_37 and contig00012_38 and contig00012_39 and contig00012_40 and contig00012_41.
- H+ [extracellular space] + L-Valine [extracellular space] -> H+ [cytosol] + L-Valine [cytosol]. L valine reversible transport via proton symport, encoded by contig00013_64 or contig00020_43 or contig00053_5.
- H+ [extracellular space] + Xanthine [extracellular space] -> H+ [cytosol] + Xanthine [cytosol]. Xanthine transport in via proton symport, encoded by contig00001_50 or contig00054_2.
- ATP [cytosol] + H2O [cytosol] + D-Xylose [extracellular space] -> ADP [cytosol] + H+ [cytosol] + Phosphate [cytosol] + D-Xylose [cytosol]. D-xylose transport via ABC system, encoded by (contig00001_208 and contig00001_210) or (contig00001_341 and contig00018_76 and contig00020_26).
- R Acetoin [extracellular space] + ATP [cytosol] + H2O [cytosol] -> R Acetoin [cytosol] + ADP [cytosol] + H+ [cytosol] + Phosphate [cytosol]. Acetoin transport via ABC system, encoded by contig00003_79 and contig00003_80 and contig00041_16.
- R Acetoin [cytosol] + ATP [cytosol] + H2O [cytosol] -> R Acetoin [extracellular space] + ADP [cytosol] + H+ [cytosol] + Phosphate [cytosol]. Acetoin efflux  via ABC system, encoded by contig00003_79 and contig00003_80 and contig00041_16.
- H+ [extracellular space] + Nitrite [extracellular space] -> H+ [cytosol] + Nitrite [cytosol]. Nitrite transport in via proton symport, reversible, encoded by contig00002_125.
- H+ [extracellular space] + Nitrite [cytosol] -> H+ [cytosol] + Nitrite [extracellular space]. Nitrite transport out via proton antiport, encoded by contig00002_125.
- ATP [cytosol] + H2O [cytosol] + D-Ribose [extracellular space] -> ADP [cytosol] + H+ [cytosol] + Phosphate [cytosol] + D-Ribose [cytosol]. D-ribose transport via ABC system (EC 3.6.3.17), encoded by contig00001_210.
- ATP [cytosol] + H2O [cytosol] + D-Ribose [cytosol] -> ADP [cytosol] + H+ [cytosol] + Phosphate [cytosol] + D-Ribose [extracellular space]. D ribose transport out via ABC system, encoded by contig00001_210.
- H+ [extracellular space] + Potassium [extracellular space] + Zinc [cytosol] -> H+ [cytosol] + Potassium [cytosol] + Zinc [extracellular space]. Zinc transport out via antiport, encoded by contig00049_18.
- ATP [cytosol] + H2O [cytosol] + Zinc [extracellular space] -> ADP [cytosol] + H+ [cytosol] + Phosphate [cytosol] + Zinc [cytosol]. Zinc transport via ABC system (EC 3.6.3.5), encoded by contig00069_5 or (contig00005_169 and contig00021_45).